Alanine and Aspartate Metabolism in an organism or community that the file does not name
Subsystem of GBS_model (Metcalf-Lab/GBScolonization2022), a genome-scale metabolic model of an organism or community that the file does not name. It holds 6 reactions and 6 genes.
The model file names no subsystems; reactions are grouped by the subsystem or pathway that their identifiers have in BiGG, VMH, KEGG or MetaCyc, so a group may be only a fragment of its pathway.

1. Alanine racemase (ALAR), EC 5.1.1.1
   L-Alanine <-> D-Alanine  (cytosol)
   Genes: WP_000625941.1

2. L-alanine transaminase (ALATA_L), EC 2.6.1.2
   2-Oxoglutarate + L-Alanine <-> L-Glutamate + Pyruvate  (cytosol)
   Genes: WP_000688109.1

3. Aspartate transaminase (ASPTA), EC 2.6.1.1
   2-Oxoglutarate + L-Aspartate <-> L-Glutamate + Oxaloacetate  (cytosol)
   Genes: WP_000221826.1

4. L-asparaginase (ASNN), EC 3.5.1.38
   L-Asparagine + H2O -> L-Aspartate + Ammonium  (cytosol)
   Genes: WP_000723062.1

5. Asparagine synthase (glutamine-hydrolysing) (ASNS1), EC 6.3.5.4
   L-Aspartate + ATP + L-Glutamine + H2O -> AMP + L-Asparagine + L-Glutamate + H+ + Diphosphate  (cytosol)
   Genes: WP_000220676.1

6. Asparagine synthetase (ASNS2), EC 6.3.1.1
   L-Aspartate + ATP + Ammonium -> AMP + L-Asparagine + H+ + Diphosphate  (cytosol)
   Genes: WP_000748015.1

Genes: WP_000625941.1, WP_000688109.1, WP_000723062.1, WP_000220676.1, WP_000748015.1, WP_000221826.1